bin_013 (David-Lee86/min-com-choc): D-serine degradation
Organism: an organism or community that the file does not name
3 reactions and 1 gene.

1. RXN-15581
   D-serine -> 2-aminoprop-2-enoate + H2O  (cytosol)

2. RXN-15124
   2-aminoprop-2-enoate -> 2-iminopropanoate  (cytosol)

3. RXN-15127
   2-iminopropanoate + H2O -> pyruvate + ammonium  (cytosol)
   Genes: bin_013_contig38_9660_10010_-